# Nucleotide metabolism - Chitinophaga pinensis
KEGG pathway cpi01232
Organism: Chitinophaga pinensis (Prokaryotes > Bacteria > Bacteroidota > Chitinophaga)
The steps and any description are KEGG's general ones. This genome's genes are matched to them by orthology.
Class: Pathway map

[Deoxyribonucleotide biosynthesis, ADP/GDP/CDP/UDP => dATP/dGTP/dCTP/dUTP (module M00053, complete in this genome)]
1. ADP => dADP. dADP + Thioredoxin disulfide + H2O <=> Thioredoxin + ADP (R02017, EC 1.17.4.1). Catalysed by ribonucleoside-diphosphate reductase alpha chain: Cpin_1974, Cpin_3431; ribonucleoside-diphosphate reductase beta chain: Cpin_1975, Cpin_3432.
2. dADP <=> dATP. ATP + dADP <=> ADP + dATP (R01137, EC 2.7.4.6). Catalysed by nucleoside-diphosphate kinase: Cpin_5469.
3. New starting compound: GDP => dGDP. dGDP + Thioredoxin disulfide + H2O <=> GDP + Thioredoxin (R02019, EC 1.17.4.1). Catalysed by ribonucleoside-diphosphate reductase alpha chain: Cpin_1974, Cpin_3431; ribonucleoside-diphosphate reductase beta chain: Cpin_1975, Cpin_3432.
4. dGDP <=> dGTP. ATP + dGDP <=> ADP + dGTP (R01857, EC 2.7.4.6). Catalysed by nucleoside-diphosphate kinase: Cpin_5469.
5. New starting compound: CDP => dCDP. dCDP + Thioredoxin disulfide + H2O <=> Thioredoxin + CDP (R02024, EC 1.17.4.1). Catalysed by ribonucleoside-diphosphate reductase alpha chain: Cpin_1974, Cpin_3431; ribonucleoside-diphosphate reductase beta chain: Cpin_1975, Cpin_3432.
6. dCDP <=> dCTP. ATP + dCDP <=> ADP + dCTP (R02326, EC 2.7.4.6). Catalysed by nucleoside-diphosphate kinase: Cpin_5469.
7. New starting compound: UDP <=> dUDP. dUDP + Thioredoxin disulfide + H2O <=> Thioredoxin + UDP (R02018, EC 1.17.4.1). Catalysed by ribonucleoside-diphosphate reductase alpha chain: Cpin_1974, Cpin_3431; ribonucleoside-diphosphate reductase beta chain: Cpin_1975, Cpin_3432.
8. dUDP <=> dUTP. ATP + dUDP <=> ADP + dUTP (R02331, EC 2.7.4.6). Catalysed by nucleoside-diphosphate kinase: Cpin_5469.

[Pyrimidine deoxyribonucleotide biosynthesis, UDP => dTTP (module M00938, complete in this genome)]
1. UDP <=> dUDP. Reaction R02018 (Cpin_1974, Cpin_3431, Cpin_1975, Cpin_3432), as in step 7 of module M00053.
2. dUDP <=> dUTP. Reaction R02331 (Cpin_5469), as in step 8 of module M00053.
3. dUTP => dUMP. dUTP + H2O <=> dUMP + Diphosphate (R02100, EC 3.6.1.23). Catalysed by dUTP diphosphatase: Cpin_1185.
4. dUMP => dTMP. dUMP + 5,10-Methylenetetrahydrofolate <=> Dihydrofolate + dTMP (R02101, EC 2.1.1.45). Catalysed by thymidylate synthase: Cpin_6453.
5. dTMP => dTDP. ATP + dTMP <=> ADP + dTDP (R02094, EC 2.7.4.9). Catalysed by dTMP kinase: Cpin_0636.
6. dTDP <=> dTTP. ATP + dTDP <=> ADP + dTTP (R02093, EC 2.7.4.6). Catalysed by nucleoside-diphosphate kinase: Cpin_5469.

[Guanine ribonucleotide biosynthesis, IMP => GDP,GTP (module M00050, complete in this genome)]
1. IMP => Xanthosine 5'-phosphate. IMP + NAD+ + H2O <=> Xanthosine 5'-phosphate + NADH + H+ (R01130, EC 1.1.1.205). Catalysed by IMP dehydrogenase: Cpin_6936.
2. Xanthosine 5'-phosphate => GMP. ATP + Xanthosine 5'-phosphate + Ammonia <=> AMP + Diphosphate + GMP (R01230, EC 6.3.5.2). Catalysed by GMP synthase (glutamine-hydrolysing): Cpin_6109, Cpin_6854. Alternatively: ATP + Xanthosine 5'-phosphate + L-Glutamine + H2O <=> AMP + Diphosphate + GMP + L-Glutamate (R01231, EC 6.3.5.2). Catalysed by GMP synthase (glutamine-hydrolysing): Cpin_6109, Cpin_6854.
3. GMP <=> GDP. ATP + GMP <=> ADP + GDP (R00332, EC 2.7.4.8). Catalysed by guanylate kinase: Cpin_1016.
4. GDP <=> GTP. ATP + GDP <=> ADP + GTP (R00330, EC 2.7.4.6). Catalysed by nucleoside-diphosphate kinase: Cpin_5469.

[Pyrimidine ribonucleotide biosynthesis, UMP => UDP/UTP,CDP/CTP (module M00052, complete in this genome)]
1. UMP <=> UDP. ATP + UMP <=> ADP + UDP (R00158, EC 2.7.4.22). Catalysed by uridylate kinase: Cpin_0884.
2. UDP <=> UTP. ATP + UDP <=> ADP + UTP (R00156, EC 2.7.4.6). Catalysed by nucleoside-diphosphate kinase: Cpin_5469.
3. UTP => CTP. ATP + UTP + Ammonia <=> ADP + Orthophosphate + CTP (R00571, EC 6.3.4.2). Catalysed by CTP synthase: Cpin_6612. Alternatively: ATP + UTP + L-Glutamine + H2O <=> ADP + Orthophosphate + CTP + L-Glutamate (R00573, EC 6.3.4.2). Catalysed by CTP synthase: Cpin_6612.
4. CTP <=> CDP. ATP + CDP <=> ADP + CTP (R00570, EC 2.7.4.6). Catalysed by nucleoside-diphosphate kinase: Cpin_5469.

[Adenine ribonucleotide biosynthesis, IMP => ADP,ATP (module M00049, complete in this genome)]
1. IMP => N6-(1,2-Dicarboxyethyl)-AMP. GTP + IMP + L-Aspartate <=> GDP + Orthophosphate + N6-(1,2-Dicarboxyethyl)-AMP (R01135, EC 6.3.4.4). Catalysed by adenylosuccinate synthase: Cpin_5638, Cpin_7050.
2. N6-(1,2-Dicarboxyethyl)-AMP => AMP. N6-(1,2-Dicarboxyethyl)-AMP <=> Fumarate + AMP (R01083, EC 4.3.2.2). Catalysed by adenylosuccinate lyase: Cpin_4037.
3. AMP <=> ADP. ATP + AMP <=> 2 ADP (R00127, EC 2.7.4.3). Catalysed by adenylate kinase: Cpin_0838.
4. ADP <=> ATP. ATP + NDP <=> ADP + Nucleoside triphosphate (R00331, EC 2.7.4.6). Catalysed by nucleoside-diphosphate kinase: Cpin_5469.

[Guanine ribonucleotide degradation, GMP => Urate (module M00959, complete in this genome)]
1. GMP => Guanosine. GMP + H2O <=> Guanosine + Orthophosphate (R01227, EC 3.1.3.5). Catalysed by 5'/3'-nucleotidase: Cpin_2160, Cpin_7059.
2. Guanosine <=> Guanine. Guanosine + Orthophosphate <=> Guanine + alpha-D-Ribose 1-phosphate (R02147, EC 2.4.2.1). Catalysed by purine-nucleoside phosphorylase: Cpin_6601, Cpin_7245; purine/pyrimidine-nucleoside phosphorylase: Cpin_2498.
3. Guanine => Xanthine. Guanine + H2O <=> Xanthine + Ammonia (R01676, EC 3.5.4.3). Catalysed by guanine deaminase: Cpin_4004.
4. Xanthine => Urate. Xanthine + NAD+ + H2O <=> Urate + NADH + H+ (R02103, EC 1.17.1.4). Catalysed by xanthine dehydrogenase YagR molybdenum-binding subunit: Cpin_2159, Cpin_2168, Cpin_4333; xanthine dehydrogenase YagS FAD-binding subunit: Cpin_2158, Cpin_2167, Cpin_4334; xanthine dehydrogenase small subunit: Cpin_6765; xanthine dehydrogenase large subunit: Cpin_6766; xanthine dehydrogenase YagT iron-sulfur-binding subunit: Cpin_2157, Cpin_2166, Cpin_4335.

[Adenine ribonucleotide degradation, AMP => Urate (module M00958, partly present)]
1. AMP => IMP. Reaction R00181. No gene is listed for this step.
2. IMP => Inosine. IMP + H2O <=> Inosine + Orthophosphate (R01126, EC 3.1.3.5). Catalysed by 5'/3'-nucleotidase: Cpin_2160, Cpin_7059.
3. From the substrate of step 1: AMP => Adenosine. AMP + H2O <=> Adenosine + Orthophosphate (R00183, EC 3.1.3.5). Catalysed by 5'/3'-nucleotidase: Cpin_2160, Cpin_7059.
4. Adenosine => Inosine. Reaction R01560. No gene is listed for this step.
5. Inosine <=> Hypoxanthine. Inosine + Orthophosphate <=> Hypoxanthine + alpha-D-Ribose 1-phosphate (R01863, EC 2.4.2.1). Catalysed by purine-nucleoside phosphorylase: Cpin_6601, Cpin_7245; purine/pyrimidine-nucleoside phosphorylase: Cpin_2498.
6. Hypoxanthine => Xanthine. Hypoxanthine + NAD+ + H2O <=> Xanthine + NADH + H+ (R01768, EC 1.17.1.4). Catalysed by xanthine dehydrogenase YagR molybdenum-binding subunit: Cpin_2159, Cpin_2168, Cpin_4333; xanthine dehydrogenase YagS FAD-binding subunit: Cpin_2158, Cpin_2167, Cpin_4334; xanthine dehydrogenase small subunit: Cpin_6765; xanthine dehydrogenase large subunit: Cpin_6766; xanthine dehydrogenase YagT iron-sulfur-binding subunit: Cpin_2157, Cpin_2166, Cpin_4335.
7. Xanthine => Urate. Reaction R02103 (Cpin_2159, Cpin_2168, Cpin_4333, Cpin_2158, Cpin_2167, Cpin_4334, Cpin_6765, Cpin_6766, Cpin_2157, Cpin_2166, Cpin_4335), as in step 4 of module M00959.

[Further reactions]
* AMP => Adenine. AMP + H2O <=> Adenine + D-Ribose 5-phosphate (R00182, EC 3.2.2.4). Catalysed by AMP nucleosidase: Cpin_1527.
* Adenine => Hypoxanthine. Adenine + H2O <=> Hypoxanthine + Ammonia (R01244, EC 3.5.4.2). Catalysed by adenine deaminase: Cpin_1198.
* Hypoxanthine => IMP. IMP + Diphosphate <=> Hypoxanthine + 5-Phospho-alpha-D-ribose 1-diphosphate (R01132, EC 2.4.2.8). Catalysed by hypoxanthine phosphoribosyltransferase: Cpin_6908.
* dGMP => Deoxyguanosine. dGMP + H2O <=> Deoxyguanosine + Orthophosphate (R01968, EC 3.1.3.5). Catalysed by 5'/3'-nucleotidase: Cpin_2160, Cpin_7059.
* Deoxyguanosine <=> Guanine. Deoxyguanosine + Orthophosphate <=> Guanine + 2-Deoxy-D-ribose 1-phosphate (R01969, EC 2.4.2.1). Catalysed by purine-nucleoside phosphorylase: Cpin_6601, Cpin_7245.
* Guanine => GMP. GMP + Diphosphate <=> Guanine + 5-Phospho-alpha-D-ribose 1-diphosphate (R01229, EC 2.4.2.8). Catalysed by hypoxanthine phosphoribosyltransferase: Cpin_6908.
* dGMP <=> dGDP. ATP + dGMP <=> ADP + dGDP (R02090, EC 2.7.4.8). Catalysed by guanylate kinase: Cpin_1016.
* Uracil => UMP. UMP + Diphosphate <=> Uracil + 5-Phospho-alpha-D-ribose 1-diphosphate (R00966, EC 2.4.2.9). Catalysed by uracil phosphoribosyltransferase: Cpin_1195; pyrimidine operon attenuation protein / uracil phosphoribosyltransferase: Cpin_5488, Cpin_5885.
* UMP => Uridine. UMP + H2O <=> Uridine + Orthophosphate (R00963, EC 3.1.3.5). Catalysed by 5'/3'-nucleotidase: Cpin_2160, Cpin_7059.
* Uridine <=> Uracil. Uridine + Orthophosphate <=> Uracil + alpha-D-Ribose 1-phosphate (R01876, EC 2.4.2.2, 2.4.2.3). Catalysed by uridine phosphorylase: Cpin_4693; purine/pyrimidine-nucleoside phosphorylase: Cpin_2498.
* CMP => Cytidine. CMP + H2O <=> Cytidine + Orthophosphate (R00511, EC 3.1.3.5). Catalysed by 5'/3'-nucleotidase: Cpin_2160, Cpin_7059.
* CMP <=> CDP. ATP + CMP <=> ADP + CDP (R00512, EC 2.7.4.25). Catalysed by CMP/dCMP kinase: Cpin_6626.
* Cytidine => Uridine. Cytidine + H2O <=> Uridine + Ammonia (R01878, EC 3.5.4.5). Catalysed by cytidine deaminase: Cpin_6435.
* Cytidine <=> Cytosine. Cytidine + Orthophosphate <=> Cytosine + alpha-D-Ribose 1-phosphate (R02296, EC 2.4.2.2). Catalysed by purine/pyrimidine-nucleoside phosphorylase: Cpin_2498.
* dUMP => dUDP. ATP + dUMP <=> ADP + dUDP (R02098, EC 2.7.4.9). Catalysed by dTMP kinase: Cpin_0636.
* dUMP => Deoxyuridine. dUMP + H2O <=> Deoxyuridine + Orthophosphate (R02102, EC 3.1.3.5). Catalysed by 5'/3'-nucleotidase: Cpin_2160, Cpin_7059.
* Deoxyuridine => dUMP. ATP + Deoxyuridine <=> ADP + dUMP (R02099, EC 2.7.1.21). Catalysed by thymidine kinase: Cpin_1517.
* dCMP => Deoxycytidine. dCMP + H2O <=> Deoxycytidine + Orthophosphate (R01664, EC 3.1.3.5). Catalysed by 5'/3'-nucleotidase: Cpin_2160, Cpin_7059.
* Deoxycytidine => dCMP. ATP + Deoxycytidine <=> ADP + dCMP (R01666, EC 2.7.1.74). Catalysed by deoxyadenosine/deoxycytidine kinase: Cpin_6885.
* dCMP <=> dCDP. ATP + dCMP <=> ADP + dCDP (R01665, EC 2.7.4.25). Catalysed by CMP/dCMP kinase: Cpin_6626.
* Deoxycytidine => Deoxyuridine. Deoxycytidine + H2O <=> Deoxyuridine + Ammonia (R02485, EC 3.5.4.5). Catalysed by cytidine deaminase: Cpin_6435.
* dCTP => dUTP. dCTP + H2O <=> dUTP + Ammonia (R02325, EC 3.5.4.13). Catalysed by dCTP deaminase: Cpin_6270.
* dTMP => Thymidine. dTMP + H2O <=> Thymidine + Orthophosphate (R01569, EC 3.1.3.5). Catalysed by 5'/3'-nucleotidase: Cpin_2160, Cpin_7059.
* Thymidine => dTMP. ATP + Thymidine <=> ADP + dTMP (R01567, EC 2.7.1.21). Catalysed by thymidine kinase: Cpin_1517.
* Thymidine <=> Thymine. Thymidine + Orthophosphate <=> Thymine + 2-Deoxy-D-ribose 1-phosphate (R01570, EC 2.4.2.2). Catalysed by purine/pyrimidine-nucleoside phosphorylase: Cpin_2498.
* dTTP => dTMP. dTTP + H2O <=> dTMP + Diphosphate (R11323, EC 3.6.1.-). Catalysed by nucleoside triphosphate pyrophosphatase: Cpin_1959.
* Adenosine <=> Adenine. Adenosine + Orthophosphate <=> Adenine + alpha-D-Ribose 1-phosphate (R01561, EC 2.4.2.1). Catalysed by purine-nucleoside phosphorylase: Cpin_6601, Cpin_7245; purine/pyrimidine-nucleoside phosphorylase: Cpin_2498.
* Xanthine => Xanthosine 5'-phosphate. Xanthosine 5'-phosphate + Diphosphate <=> Xanthine + 5-Phospho-alpha-D-ribose 1-diphosphate (R02142, EC 2.4.2.8). Catalysed by hypoxanthine phosphoribosyltransferase: Cpin_6908.
* Xanthosine 5'-phosphate => Xanthosine. Xanthosine 5'-phosphate + H2O <=> Xanthosine + Orthophosphate (R02719, EC 3.1.3.5). Catalysed by 5'/3'-nucleotidase: Cpin_2160, Cpin_7059.
* Xanthosine <=> Xanthine. Xanthosine + Orthophosphate <=> Xanthine + alpha-D-Ribose 1-phosphate (R02297, EC 2.4.2.1). Catalysed by purine-nucleoside phosphorylase: Cpin_6601, Cpin_7245; purine/pyrimidine-nucleoside phosphorylase: Cpin_2498.
* UTP => UMP. UTP + H2O <=> UMP + Diphosphate (R00662, EC 3.6.1.-). Catalysed by nucleoside triphosphate pyrophosphatase: Cpin_1959.
* CTP => CMP. CTP + H2O <=> CMP + Diphosphate (R00515, EC 3.6.1.-). Catalysed by nucleoside triphosphate pyrophosphatase: Cpin_1959.
* XTP => Xanthosine 5'-phosphate. XTP + H2O <=> Xanthosine 5'-phosphate + Diphosphate (R02720, EC 3.6.1.66). Catalysed by XTP/dITP diphosphohydrolase: Cpin_1602.
* dIDP <=> dITP. ATP + dIDP <=> ADP + dITP (R03530, EC 2.7.4.6). Catalysed by nucleoside-diphosphate kinase: Cpin_5469.
* dITP => 2'-Deoxyinosine 5'-phosphate. dITP + H2O <=> 2'-Deoxyinosine 5'-phosphate + Diphosphate (R03531, EC 3.6.1.66). Catalysed by XTP/dITP diphosphohydrolase: Cpin_1602.
* 2'-Deoxyinosine 5'-phosphate => Deoxyinosine. 2'-Deoxyinosine 5'-phosphate + H2O <=> Deoxyinosine + Orthophosphate (R12958, EC 3.1.3.5). Catalysed by 5'/3'-nucleotidase: Cpin_2160, Cpin_7059.
* Deoxyinosine <=> Hypoxanthine. Deoxyinosine + Orthophosphate <=> Hypoxanthine + 2-Deoxy-D-ribose 1-phosphate (R02748, EC 2.4.2.1). Catalysed by purine-nucleoside phosphorylase: Cpin_6601, Cpin_7245.
* IDP <=> ITP. ATP + IDP <=> ADP + ITP (R00722, EC 2.7.4.6). Catalysed by nucleoside-diphosphate kinase: Cpin_5469.
* dAMP <=> dADP. ATP + dAMP <=> ADP + dADP (R01547, EC 2.7.4.3). Catalysed by adenylate kinase: Cpin_0838.
* dAMP => Deoxyadenosine. dAMP + H2O <=> Deoxyadenosine + Orthophosphate (R02088, EC 3.1.3.5). Catalysed by 5'/3'-nucleotidase: Cpin_2160, Cpin_7059.
* Deoxyadenosine => dAMP. ATP + Deoxyadenosine <=> ADP + dAMP (R02089, EC 2.7.1.76). Catalysed by deoxyadenosine/deoxycytidine kinase: Cpin_6885.
* Deoxyadenosine <=> Adenine. Deoxyadenosine + Orthophosphate <=> Adenine + 2-Deoxy-D-ribose 1-phosphate (R02557, EC 2.4.2.1). Catalysed by purine-nucleoside phosphorylase: Cpin_6601, Cpin_7245.

[Modules complete in this genome]
* Adenine ribonucleotide biosynthesis, IMP => ADP,ATP (M00049)
* Guanine ribonucleotide biosynthesis, IMP => GDP,GTP (M00050)
* Pyrimidine ribonucleotide biosynthesis, UMP => UDP/UTP,CDP/CTP (M00052)
* Deoxyribonucleotide biosynthesis, ADP/GDP/CDP/UDP => dATP/dGTP/dCTP/dUTP (M00053)
* Pyrimidine deoxyribonucleotide biosynthesis, UDP => dTTP (M00938)
* Guanine ribonucleotide degradation, GMP => Urate (M00959)
